EMBL GEMs Actinomyces cardiffensis F0333: Fatty acid activation
Organism: Actinomyces cardiffensis F0333
5 reactions and 5 genes.
The model file names no subsystems; reactions are grouped by the subsystem or pathway that their identifiers have in BiGG, VMH, KEGG or MetaCyc, so a group may be only a fragment of its pathway.

1. Fatty acid  CoA ligase  hexadecanoate, EC 6.2.1.3
   ATP + Coenzyme A + Hexadecanoate (n-C16:0) => AMP + Palmitoyl-CoA (n-C16:0CoA) + Diphosphate  (cytosol)
   Genes: FFA61_RS03155 or FFA61_RS04430 or FFA61_RS04435 or FFA61_RS04850 or FFA61_RS05695

2. Fatty acid  CoA ligase  hexadecenoate
   ATP + Coenzyme A + Hexadecenoate (n-C16:1) => AMP + Hexadecenoyl-CoA (n-C16:1CoA) + Diphosphate  (cytosol)
   Genes: FFA61_RS03155 or FFA61_RS04435 or FFA61_RS04850

3. Fatty acid  CoA ligase  octadecanoate, EC 6.2.1.3
   ATP + Coenzyme A + Octadecanoate (n-C18:0) => AMP + Diphosphate + Stearoyl-CoA (n-C18:0CoA)  (cytosol)
   Genes: FFA61_RS04435

4. Fatty acid  CoA ligase  octadecenoate
   ATP + Coenzyme A + Octadecenoate (n-C18:1) => AMP + Octadecenoyl-CoA (n-C18:1CoA) + Diphosphate  (cytosol)
   Genes: FFA61_RS03155 or FFA61_RS04435 or FFA61_RS04850

5. Fatty-acid--CoA ligase (octanoate), EC 6.2.1.3
   ATP + Coenzyme A + Octanoate (n-C8:0) => AMP + Octanoyl-CoA (n-C8:0CoA) + Diphosphate  (cytosol)